Exchange and demand reactions in Prevotella nigrescens
Subsystem of 28133.90 (emmamglass/PATHGENN), a genome-scale metabolic model of Prevotella nigrescens. It holds 43 reactions.

Boundary reactions, extracellular, both ways: L-Threonine; L-Histidine; Ca2+; Co2+; PAN; L-Arginine; Cl-; L-Tyrosine; L-Glutamate; L-Isoleucine; L-Cysteine; Nicotinamide; Riboflavin; Mn2+; L-Leucine; Na+; Fe2+; Mg; L-Proline; L-Lysine; K+; Cytosine; Phosphate; Pyridoxol; L-Valine; Folate; L-Methionine; BIOT; L-Tryptophan; L-Alanine; L-Asparagine; L-Aspartate; L-Glutamine; Glycine; L-Phenylalanine; L-Serine; D-Glucose.

Boundary reactions, cytosol, both ways: Sulfite; N2; Oxaloacetate; Diglucosyl-1,2 dipalmitoylglycerol; 1,2-dioctadecanoyl-sn-glycerol 3-phosphate.

Boundary reactions, cytosol, leaves the system: Biomass.